One subsystem of Pseudomonas_E_iridis_S13_bc10__testmultiplegenomes_RAST_fbamodel_SEED_model (TheMEMOLab/SalmonMicrobialGenomeAtlas_SMGA), a genome-scale metabolic model of an organism or community that the file does not name: 11 reactions and 9 genes.
The model file names no subsystems; reactions are grouped by the subsystem or pathway that their identifiers have in BiGG, VMH, KEGG or MetaCyc, so a group may be only a fragment of its pathway.

1. pyridoxine 5'-phosphate synthase, EC 2.6.99.2
   1-deoxy-D-xylulose5-phosphate + 3-Amino-2-oxopropyl phosphate => 2 H2O + Phosphate + H+ + Pyridoxine phosphate  (cytosol_0)
   Genes: Pseudomonas_E_iridis_S13_bc10__testmultiplegenomes.RAST.CDS.3443

2. Pyridoxine 5-phosphate:oxygen oxidoreductase (deaminating), EC 1.4.3.5
   O2 + Pyridoxine phosphate => Pyridoxal phosphate + H2O2  (cytosol_0)
   Genes: Pseudomonas_E_iridis_S13_bc10__testmultiplegenomes.RAST.CDS.3202

3. D-erythrose 4-phosphate:NAD+ oxidoreductase, EC 1.2.1.72
   H2O + NAD + D-Erythrose4-phosphate => NADH + 2 H+ + 4-Phosphoerythronate  (cytosol_0)
   Genes: Pseudomonas_E_iridis_S13_bc10__testmultiplegenomes.RAST.CDS.4973

4. 4-phospho-D-erythronate:NAD+ 2-oxidoreductase, EC 1.1.1.290
   NAD + 4-Phosphoerythronate <=> NADH + H+ + 2-Oxo-3-hydroxy-4-phosphobutanoate  (cytosol_0)
   Genes: Pseudomonas_E_iridis_S13_bc10__testmultiplegenomes.RAST.CDS.609 or Pseudomonas_E_iridis_S13_bc10__testmultiplegenomes.RAST.CDS.608

5. O-Phospho-4-hydroxy-L-threonine:2-oxoglutarate aminotransferase, EC 2.6.1.52
   2-Oxoglutarate + 4-(Phosphonooxy)-threonine <=> L-Glutamate + 2-Oxo-3-hydroxy-4-phosphobutanoate  (cytosol_0)
   Genes: Pseudomonas_E_iridis_S13_bc10__testmultiplegenomes.RAST.CDS.417

6. NAD-dependent threonine 4-phosphate dehydrogenase, EC 1.1.1.262
   NAD + 4-(Phosphonooxy)-threonine <=> NADH + H+ + 2-Amino-3-oxo-4-phosphonooxybutyrate  (cytosol_0)
   Genes: Pseudomonas_E_iridis_S13_bc10__testmultiplegenomes.RAST.CDS.5121

7. ATP:pyridoxal 5'-phosphotransferase, EC 2.7.1.35
   ATP + Pyridoxal => ADP + Pyridoxal phosphate + H+  (cytosol_0)
   Genes: Pseudomonas_E_iridis_S13_bc10__testmultiplegenomes.RAST.CDS.4592

8. O-Phospho-4-hydroxy-L-threonine phospho-lyase (adding water), EC 4.2.3.1
   H2O + 4-(Phosphonooxy)-threonine => Phosphate + 4-Hydroxy-L-threonine  (cytosol_0)
   Genes: Pseudomonas_E_iridis_S13_bc10__testmultiplegenomes.RAST.CDS.3412

9. ATP pyridoxine 5 phosphotransferase, EC 2.7.1.-, 2.7.1.35
   ATP + Pyridoxol => ADP + H+ + Pyridoxine phosphate  (cytosol_0)
   Genes: Pseudomonas_E_iridis_S13_bc10__testmultiplegenomes.RAST.CDS.4592

10. ATP:pyridoxal 5'-phosphotransferase, EC 2.7.1.35
   ATP + PM => ADP + H+ + Pyridoxamine phosphate  (cytosol_0)
   Genes: Pseudomonas_E_iridis_S13_bc10__testmultiplegenomes.RAST.CDS.4592

11. Pyridoxamine-5'-phosphate:oxygen oxidoreductase (deaminating), EC 1.4.3.5
   H2O + O2 + Pyridoxamine phosphate => NH3 + Pyridoxal phosphate + H2O2  (cytosol_0)
   Genes: Pseudomonas_E_iridis_S13_bc10__testmultiplegenomes.RAST.CDS.3202

Subsystem: Vitamin B6 metabolism